Lysine degradation in Streptococcus sanguinis (strain SK36)
Subsystem of Path2Models BMID000000140226, a genome-scale metabolic model of Streptococcus sanguinis (strain SK36). It holds 1 reaction.
The model assigns no subsystems; reactions are grouped by the KEGG pathway of their KEGG reaction, so a group may be only a fragment of its pathway. Arrows are two-way because the pipeline did not curate directions.

1. (S)-3-Hydroxybutanoyl-CoA hydro-lyase (MNXR1863_i), EC 4.2.1.-, 4.2.1.116, 4.2.1.17, 4.2.1.55
   H2O + crotonoyl-CoA(4-) <-> (S)-3-hydroxybutanoyl-CoA(4-)  (intracellular)